rm_C_griseus (natJimenez/eukaryo_methods): Valine, leucine and isoleucine degradation
Organism: an organism or community that the file does not name
15 reactions and 17 genes.
The model file names no subsystems; reactions are grouped by the subsystem or pathway that their identifiers have in BiGG, VMH, KEGG or MetaCyc, so a group may be only a fragment of its pathway.

- (R)-methylmalonyl-CoA <=> (S)-methylmalonyl-CoA in the system. methylmalonyl-CoA epimerase;DL-methylmalonyl-CoA racemase;methylmalonyl CoA epimerase (EC 5.1.99.1), encoded by EGW00330.1.
- ATP + hydrogencarbonate + propanoyl-CoA <=> ADP + (S)-methylmalonyl-CoA + H+ + phosphate in the system. propionyl CoA carboxylase;propionyl-CoA carboxylase (EC 6.4.1.3), encoded by EGV96704.1 or EGW09366.1.
- 2-oxoglutarate + (S)-3-amino-2-methylpropanoate <=> (S)-methylmalonate-semialdehyde + L-glutamate in the system. 4-aminobutyrate aminotransferase, mitochondrial (EC 2.6.1.22), encoded by EGV96901.1.
- 2-oxoglutarate + L-isoleucine <=> (S)-3-methyl-2-oxopentanoate + L-glutamate in the system. L-isoleucine:2-oxoglutarate aminotransferase;branched-chain-amino-acid aminotransferase;isoleucine transaminase (EC 2.6.1.42), encoded by EGV97865.1 or EGW03977.1.
- 2-oxoglutarate + L-valine <=> 3-methyl-2-oxobutanoate + L-glutamate in the system. L-valine:2-oxoglutarate aminotransferase;branched chain amino acid transaminase;valine transaminase (EC 2.6.1.42), encoded by EGV97865.1 or EGW03977.1.
- 2-oxoglutarate + L-leucine <=> 4-methyl-2-oxopentanoate + L-glutamate in the system. L-leucine:2-oxoglutarate aminotransferase;leucine aminotransferase;leucine transaminase (EC 2.6.1.6, 2.6.1.42), encoded by EGV97865.1 or EGW03977.1.
- (S)-methylmalonate-semialdehyde + CoA + NAD+ + H2O => hydrogencarbonate + NADH + propanoyl-CoA + H+ in the system. methylmalonate-semialdehyde dehydrogenase (EC 1.2.1.27), encoded by EGW01653.1.
- 3-methylcrotonyl-CoA + ATP + hydrogencarbonate => ADP + H+ + phosphate + 3-methylglutaconyl-CoA in the system. 3-methylcrotonyl-CoA carboxylase (EC 6.4.1.4), encoded by EGV93058.1 or EGW04155.1.
- (S)-3-hydroxy-3-methylglutaryl-CoA <=> 3-methylglutaconyl-CoA + H2O in the system. methylglutaconyl-CoA hydratase, mitochondrial;3-methylglutaconyl-CoA hydratase (EC 4.2.1.18), encoded by EGV97949.1 or EGW11463.1.
- 2-methylacetoacetyl-CoA + CoA <=> acetyl-CoA + propanoyl-CoA in the system. 3-oxoacyl CoA thiolase;2-methylacetoacetyl-CoA thiolase (EC 2.3.1.16), encoded by EGW14186.1. PMID 8487503.
- ETF-Oxidized + isobutanoyl-CoA + H+ => ETF-Reduced + methylacrylyl-CoA in the system. isobutyryl-CoA:FAD oxidoreductase (EC 1.3.8.5), encoded by EGW10501.1. PMID 10517585.
- (R)-methylmalonyl-CoA <=> succinyl-CoA in the system. methylmalonyl-CoA mutase (EC 5.4.99.2), encoded by EGW03092.1.
- BCAA-dehydrogenase-DH-lipoyl + isobutanoyl-CoA <=> BCAA-dehydrogenase-2MP-DH-lipoyl + CoA in the system. dihydrolipoyllysine-residue (2-methylpropanoyl)transferase;lipoamide acyltransferase (EC 2.3.1.168), encoded by EGW05081.1.
- (S)-3-hydroxy-isobutanoyl-CoA + H2O => CoA + (S)-3-hydroxy-isobutanoate + H+ in the system. 3-hydroxyisobutyryl-CoA hydrolase (EC 3.1.2.4), encoded by EGW14481.1.
- (2S,3S)-3-hydroxy-2-methylbutanoyl-CoA + NAD+ <=> 2-methylacetoacetyl-CoA + NADH + H+ in the system. 2-methylacetoacetyl-coenzyme A reductase;3-hydroxy-2-methylbutyryl-CoA dehydrogenase (EC 1.1.1.178), encoded by EGW02330.1.